D-Alanine metabolism in Streptococcus pyogenes Alab49
Subsystem of 487215.4 (emmamglass/Bacterial_Pathogens_GENRE_Database), a genome-scale metabolic model of Streptococcus pyogenes Alab49. It holds 3 reactions and 4 genes.
The model file names no subsystems; reactions are grouped by the subsystem or pathway that their identifiers have in BiGG, VMH, KEGG or MetaCyc, so a group may be only a fragment of its pathway.
The model names genes by KEGG entries, such as stz:SPYALAB49_001525. These are probably homologs, not this organism's own genes.

1. ALAR, EC 5.1.1.1
   L-Alanine <-> D-Alanine  (cytosol)
   Genes: stz:SPYALAB49_001525

2. D-Alanine:poly(ribitol phosphate) ligase (AMP-forming), EC 6.1.1.13
   (Ribitol phosphate)n + ATP + D-Alanine <-> O-D-Alanyl-poly(ribitol phosphate) + PPi + AMP + H+  (cytosol)
   Genes: stz:SPYALAB49_001064 or spy:SPy_1310

3. ALAALAr, EC 6.3.2.4
   ATP + 2 D-Alanine -> ADP + Phosphate + H+ + Ala-Ala  (cytosol)
   Genes: spa:M6_Spy1185

Genes: stz:SPYALAB49_001525, stz:SPYALAB49_001064, spy:SPy_1310, spa:M6_Spy1185